1354.41 (emmamglass/PATHGENN): Sulfur metabolism
Organism: Enterococcus hirae
3 reactions and 4 genes.
The model file names no subsystems; reactions are grouped by the subsystem or pathway that their identifiers have in BiGG, VMH, KEGG or MetaCyc, so a group may be only a fragment of its pathway.
The model names genes by KEGG entries, such as ehr:EHR_07530. These are probably homologs, not this organism's own genes.

reaction | equation | compartment | EC | gene rule | PMID
rxn33222_c: 3'-Phospho-5'-Adenylyl Sulfate 3'-Phosphohydrolase | H2O + 3-phosphoadenylylsulfate → Phosphate + APS | cytosol | 3.1.3.7 | ehr:EHR_07530 or cpho:CPHO_04920 or cbk:CLL_A1275 | -
rxn07204_c: alkanesulfonate, reduced-FMN:oxygen oxidoreductase | Alkanesulfonate + O2 + FMNH2 ⇌ RCHO + H2O + FMN + Sulfite | cytosol | 1.14.14.5 | pam:PANA_1376 | -
rxn00949_c: L-Homocysteine Hydrogen-Sulfide-Lyase (Deaminating; 2-Oxobutanoate-Forming) | H2O + Homocysteine → NH3 + H+ + 2-Oxobutyrate + H2S | cytosol | 4.4.1.2 | - | -

Genes: ehr:EHR_07530, cpho:CPHO_04920, cbk:CLL_A1275, pam:PANA_1376